One subsystem of Path2Models BMID000000141760, a genome-scale metabolic model of Escherichia coli (strain ATCC 8739 / DSM 1576 / Crooks): 1 reaction and 2 genes.
The model assigns no subsystems; reactions are grouped by the KEGG pathway of their KEGG reaction, so a group may be only a fragment of its pathway. Arrows are two-way because the pipeline did not curate directions.

1. Acetyl-CoA:acetyl-CoA C-acetyltransferase, EC 2.3.1.16, 2.3.1.9
   CoA + acetoacetyl-CoA(4-) <-> 2 acetyl-CoA(4-)  (intracellular)
   Genes: EcolC_0871 or EcolC_1426

Genes: EcolC_0871, EcolC_1426

Subsystem: Synthesis and degradation of ketone bodies